One subsystem of Coproplasma_stercorigallinarum_corn_gapFilled_adapted (ParkinsonLab/Chicken_microbiome), a genome-scale metabolic model of an organism or community that the file does not name: 4 reactions and 21 genes.

1. ATP phosphohydrolase (protein-secreting), EC 7.6.2.2, 3.6.3.44
   H2O + ATP -> H+ + ADP + Phosphate  (cytosol)
   Genes: (k141_1002_1935_73 or k141_1180_7074_5563 or k141_830_1541_9) and k141_1043_4310_2901 and (k141_1180_5423_3852 or k141_1219_826_2577 or k141_1311_7504_8223 or k141_276_1833_70 or k141_385_777_2342 or k141_691_1682_3 or k141_814_4586_2865 or k141_814_2563_971 or k141_841_28_1578 or k141_864_273_1814) and k141_1241_4493_3114 and (k141_1329_120_1205 or k141_523_1600_497 or k141_666_2092_3147 or k141_693_14193_15287 or k141_850_1286_531) and k141_683_3191_561

2. Teichoic acid (unsubstituted) export, EC 7.5.2.4, 3.6.3.40
   Prenol-45n teichoic acid + Peptidoglycan polymer (n-1 subunits) <-> H+ + Undecaprenylphosphate + glycerol teichoic acid (n=45), linked, unsubstituted  (cytosol)
   Genes: k141_1311_7504_8223

3. Teichoic acid (glucose substituted) export, EC 7.5.2.4, 3.6.3.40
   Peptidoglycan polymer (n-1 subunits) + Prenol-45n teichoic acid-glucose substituted <-> H+ + Undecaprenylphosphate + glycerol teichoic acid (n=45), linked, glucose substituted  (cytosol)
   Genes: k141_1311_7504_8223

4. Teichoic acid (D-alanine substituted) export, EC 7.5.2.4, 3.6.3.40
   Peptidoglycan polymer (n-1 subunits) + Prenol-45n teichoic acid-alanine substituted <-> H+ + Undecaprenylphosphate + glycerol teichoic acid (n=45), linked, D-ala substituted  (cytosol)
   Genes: k141_1311_7504_8223

Genes: k141_1002_1935_73, k141_1180_7074_5563, k141_830_1541_9, k141_1043_4310_2901, k141_1180_5423_3852, k141_1219_826_2577, k141_1311_7504_8223, k141_276_1833_70, k141_385_777_2342, k141_691_1682_3, k141_814_4586_2865, k141_814_2563_971, k141_841_28_1578, k141_864_273_1814, k141_1241_4493_3114, k141_1329_120_1205, k141_523_1600_497, k141_666_2092_3147, k141_693_14193_15287, k141_850_1286_531, k141_683_3191_561

Subsystem: poly(glycerol phosphate) wall teichoic acid biosynthesis